Pathway: Pentose phosphate pathway - Escherichia coli O81 ED1a (commensal)
KEGG pathway ecq00030
Organism: Escherichia coli O81 ED1a (commensal) (Prokaryotes > Bacteria > Enterobacteria > Escherichia)
Derived from the reference map by orthology, which does not show that the pathway is active here.
Class: Metabolism > Carbohydrate metabolism

[Pentose phosphate pathway (Pentose phosphate cycle) (module M00004, complete in this genome)]
Step 1: beta-D-Glucose 6-phosphate => D-Glucono-1,5-lactone 6-phosphate. beta-D-Glucose 6-phosphate + NADP+ <=> D-Glucono-1,5-lactone 6-phosphate + NADPH + H+ (R02736, EC 1.1.1.363, 1.1.1.49). Catalysed by glucose-6-phosphate 1-dehydrogenase: zwf (ECED1_2057). Alternatively: beta-D-Glucose 6-phosphate + NAD+ <=> D-Glucono-1,5-lactone 6-phosphate + NADH + H+ (R10907, EC 1.1.1.363). Catalysed by glucose-6-phosphate 1-dehydrogenase: zwf.
Step 2: D-Glucono-1,5-lactone 6-phosphate => 6-Phospho-D-gluconate. D-Glucono-1,5-lactone 6-phosphate + H2O <=> 6-Phospho-D-gluconate (R02035, EC 3.1.1.31). Catalysed by 6-phosphogluconolactonase: pgl (ECED1_0729).
Step 3: 6-Phospho-D-gluconate => D-Ribulose 5-phosphate. 6-Phospho-D-gluconate + NADP+ <=> D-Ribulose 5-phosphate + CO2 + NADPH + H+ (R01528, EC 1.1.1.44). Catalysed by 6-phosphogluconate dehydrogenase: gnd (ECED1_2378). Alternatively: 6-Phospho-D-gluconate + NAD+ <=> D-Ribulose 5-phosphate + CO2 + NADH + H+ (R10221, EC 1.1.1.343). Catalysed by 6-phosphogluconate dehydrogenase: gnd.
Step 4: D-Ribulose 5-phosphate <=> D-Xylulose 5-phosphate (R01529, EC 5.1.3.1). Catalysed by ribulose-phosphate 3-epimerase: rpe (ECED1_4044).
Step 5: From the product of step 3: D-Ribulose 5-phosphate <=> D-Ribose 5-phosphate. D-Ribose 5-phosphate <=> D-Ribulose 5-phosphate (R01056, EC 5.3.1.6). Catalysed by ribose 5-phosphate isomerase A: rpiA (ECED1_3372); ribose 5-phosphate isomerase B: rpiB (ECED1_4824).
Step 6: D-Ribose 5-phosphate + D-Xylulose 5-phosphate <=> Sedoheptulose 7-phosphate + D-Glyceraldehyde 3-phosphate. Sedoheptulose 7-phosphate + D-Glyceraldehyde 3-phosphate <=> D-Ribose 5-phosphate + D-Xylulose 5-phosphate (R01641, EC 2.2.1.1). Catalysed by transketolase: tktB (ECED1_2898), tktA (ECED1_3397), ECED1_4517.
Step 7: Sedoheptulose 7-phosphate + D-Glyceraldehyde 3-phosphate <=> D-Erythrose 4-phosphate + D-Fructose 6-phosphate (R08575, EC 2.2.1.2). Catalysed by transaldolase: talB (ECED1_0008), talA (ECED1_2897).
Step 8: D-Erythrose 4-phosphate + D-Xylulose 5-phosphate <=> D-Fructose 6-phosphate + D-Glyceraldehyde 3-phosphate. D-Fructose 6-phosphate + D-Glyceraldehyde 3-phosphate <=> D-Erythrose 4-phosphate + D-Xylulose 5-phosphate (R01067, EC 2.2.1.1). Catalysed by transketolase: tktB, tktA, ECED1_4517.
Step 9: D-Fructose 6-phosphate <=> alpha-D-Glucose 6-phosphate. alpha-D-Glucose 6-phosphate <=> D-Fructose 6-phosphate (R13199, EC 5.3.1.9). Catalysed by glucose-6-phosphate isomerase: pgi (ECED1_4740).
Step 10: alpha-D-Glucose 6-phosphate <=> beta-D-Glucose 6-phosphate (R02739, EC 5.3.1.9). Catalysed by glucose-6-phosphate isomerase: pgi.

[Entner-Doudoroff pathway, glucose-6P => glyceraldehyde-3P + pyruvate (module M00008, complete in this genome)]
Step 1: beta-D-Glucose 6-phosphate => D-Glucono-1,5-lactone 6-phosphate. Reaction R02736 (zwf), as in step 1 of module M00004.
Step 2: D-Glucono-1,5-lactone 6-phosphate => 6-Phospho-D-gluconate. Reaction R02035 (pgl), as in step 2 of module M00004.
Step 3: 6-Phospho-D-gluconate => 2-Dehydro-3-deoxy-6-phospho-D-gluconate. 6-Phospho-D-gluconate <=> 2-Dehydro-3-deoxy-6-phospho-D-gluconate + H2O (R02036, EC 4.2.1.12). Catalysed by phosphogluconate dehydratase: edd (ECED1_2056).
Step 4: 2-Dehydro-3-deoxy-6-phospho-D-gluconate <=> D-Glyceraldehyde 3-phosphate + Pyruvate (R05605, EC 4.1.2.14). Catalysed by 2-dehydro-3-deoxyphosphogluconate aldolase / (4S)-4-hydroxy-2-oxoglutarate aldolase: eda (ECED1_2055).

[Formaldehyde assimilation, ribulose monophosphate pathway (module M00345, partly present)]
Step 1: D-Ribulose 5-phosphate + Formaldehyde <=> D-arabino-Hex-3-ulose 6-phosphate. Reaction R05338. No gene is listed for this step.
Step 2: D-arabino-Hex-3-ulose 6-phosphate <=> D-Fructose 6-phosphate (R05339, EC 5.3.1.27). Catalysed by 6-phospho-3-hexuloisomerase: conserved hypothetical protein (ECED1_4515).
Step 3: D-Fructose 6-phosphate => D-Fructose 1,6-bisphosphate. ATP + D-Fructose 6-phosphate <=> ADP + D-Fructose 1,6-bisphosphate (R00756, EC 2.7.1.11). Catalysed by 6-phosphofructokinase 1: pfkA (ECED1_4618); 6-phosphofructokinase 2: pfkB (ECED1_1926).
Step 4: D-Fructose 1,6-bisphosphate <=> D-Glyceraldehyde 3-phosphate. D-Fructose 1,6-bisphosphate <=> Glycerone phosphate + D-Glyceraldehyde 3-phosphate (R01068, EC 4.1.2.13). Catalysed by fructose-bisphosphate aldolase, class II: fbaA (ECED1_3380), ECED1_4343, ECED1_4344.

[Further reactions]
  D-Ribose 5-phosphate <=> 5-Phospho-alpha-D-ribose 1-diphosphate. ATP + D-Ribose 5-phosphate <=> AMP + 5-Phospho-alpha-D-ribose 1-diphosphate (R01049, EC 2.7.6.1). Catalysed by ribose-phosphate pyrophosphokinase: prsA (ECED1_1355).
  2-Dehydro-3-deoxy-D-gluconate => 2-Dehydro-3-deoxy-6-phospho-D-gluconate. ATP + 2-Dehydro-3-deoxy-D-gluconate <=> ADP + 2-Dehydro-3-deoxy-6-phospho-D-gluconate (R01541, EC 2.7.1.45). Catalysed by 2-dehydro-3-deoxygluconokinase: kdgK (ECED1_4204).
  D-Fructose 1,6-bisphosphate => D-Fructose 6-phosphate. D-Fructose 1,6-bisphosphate + H2O <=> D-Fructose 6-phosphate + Orthophosphate (R00762, EC 3.1.3.11). Catalysed by fructose-1,6-bisphosphatase II: glpX (ECED1_4627); fructose-1,6-bisphosphatase I: fbp (ECED1_5087).
  alpha-D-Glucose 6-phosphate <=> beta-D-Fructose 6-phosphate (R02740, EC 5.3.1.9). Catalysed by glucose-6-phosphate isomerase: pgi.
  D-Gluconic acid => 6-Phospho-D-gluconate. ATP + D-Gluconic acid <=> ADP + 6-Phospho-D-gluconate (R01737, EC 2.7.1.12). Catalysed by gluconokinase: gntK (ECED1_4111), idnK (ECED1_5122).
  D-Gluconic acid <=> 2-Keto-D-gluconic acid. D-Gluconic acid + NADP+ <=> 2-Keto-D-gluconic acid + NADPH + H+ (R01739, EC 1.1.1.215). Catalysed by glyoxylate/hydroxypyruvate/2-ketogluconate reductase: tiaE (ECED1_4238).
  D-Ribose <=> D-Ribose 5-phosphate. ATP + D-Ribose <=> ADP + D-Ribose 5-phosphate (R01051, EC 2.7.1.15). Catalysed by ribokinase: rbsK (ECED1_4442).
  alpha-D-Ribose 1-phosphate <=> D-Ribose 5-phosphate (R01057, EC 5.4.2.2, 5.4.2.7). Catalysed by phosphoglucomutase: pgm (ECED1_0670); phosphopentomutase: yhfW (ECED1_4038), deoB (ECED1_5254).
  2-Deoxy-D-ribose 1-phosphate <=> 2-Deoxy-D-ribose 5-phosphate (R02749, EC 5.4.2.7). Catalysed by phosphopentomutase: yhfW, deoB.
  2-Deoxy-D-ribose 5-phosphate <=> D-Glyceraldehyde 3-phosphate. 2-Deoxy-D-ribose 5-phosphate <=> D-Glyceraldehyde 3-phosphate + Acetaldehyde (R01066, EC 4.1.2.4). Catalysed by deoxyribose-phosphate aldolase: deoC (ECED1_5252).
  Deoxyribose <=> 2-Deoxy-D-ribose 5-phosphate. 2-Deoxy-D-ribose 5-phosphate + ADP <=> Deoxyribose + ATP (R02750, EC 2.7.1.15, 2.7.1.229). Catalysed by ribokinase: rbsK; deoxyribokinase: deoK (ECED1_0326).
  D-Glucose => D-Glucono-1,5-lactone. D-Glucose + Ubiquinone <=> D-Glucono-1,5-lactone + Ubiquinol (R06620, EC 1.1.5.2). Catalysed by quinoprotein glucose dehydrogenase: gcd (ECED1_0128).
  D-Ribose 1,5-bisphosphate => 5-Phospho-alpha-D-ribose 1-diphosphate. D-Ribose 1,5-bisphosphate + ATP <=> 5-Phospho-alpha-D-ribose 1-diphosphate + ADP (R06836, EC 2.7.4.23). Catalysed by ribose 1,5-bisphosphokinase: phnN (ECED1_4829).

[Modules complete in this genome]
  Glucuronate degradation, glucuronate => pyruvate + glyceraldehyde-3P (M00061)
  Pentose phosphate pathway (Pentose phosphate cycle) (M00004)
  PRPP biosynthesis, ribose-5P => PRPP (M00005)
  Pentose phosphate pathway, oxidative phase, glucose-6P => ribulose-5P (M00006)
  Pentose phosphate pathway, non-oxidative phase, fructose-6P => ribose-5P (M00007)
  Entner-Doudoroff pathway, glucose-6P => glyceraldehyde-3P + pyruvate (M00008)
  Galacturonate degradation, bacteria, galacturonate => pyruvate + glyceraldehyde-3P (M00631)
